AGORA2 Acinetobacter baumannii AB 909 05: Purine synthesis
Organism: Acinetobacter baumannii AB 909 05
12 reactions and 11 genes.

1. adenylsuccinate lyase (ADSL1r), EC 4.3.2.2
   N6-(1,2-Dicarboxyethyl)-AMP ⇌ AMP + Fumarate  (cytosol)
   Genes: B767_RS0105305

2. adenylosuccinate lyase (ADSL2r), EC 4.3.2.2
   (S)-2-[5-Amino-1-(5-phospho-D-ribosyl)imidazole-4-carboxamido]succinate ⇌ 5-Amino-1-(5-Phospho-D-ribosyl)imidazole-4-carboxamide + Fumarate  (cytosol)
   Genes: B767_RS0105305

3. Phosphoribosylaminoimidazolecarboxamide Formyltransferase (AICART), EC 2.1.2.3
   10-Formyltetrahydrofolate + 5-Amino-1-(5-Phospho-D-ribosyl)imidazole-4-carboxamide ⇌ 5-Formamido-1-(5-phospho-D-ribosyl)imidazole-4-carboxamide + 5,6,7,8-Tetrahydrofolate  (cytosol)
   Genes: 1221271.3.187_12.peg

4. IMP Cyclohydrolase (IMPC), EC 2.1.2.3, 3.5.4.10
   H2O + IMP ⇌ 5-Formamido-1-(5-phospho-D-ribosyl)imidazole-4-carboxamide  (cytosol)
   Genes: 1221271.3.187_12.peg

5. Glutamine Phosphoribosyldiphosphate Amidotransferase (GLUPRT), EC 2.4.2.14
   L-glutamine + H2O + 5-Phospho-alpha-D-ribose 1-diphosphate → L-glutamate + Diphosphate + 5-Phospho-beta-D-ribosylamine  (cytosol)
   Genes: 1221271.3.2051.peg

6. phosphoribosylglycinamide synthetase (PRAGS), EC 6.3.4.13
   ATP + Glycine + 5-Phospho-beta-D-ribosylamine → ADP + N1-(5-Phospho-D-ribosyl)glycinamide + H+ + phosphate  (cytosol)
   Genes: 1221271.3.188.peg

7. phosphoribosylglycinamide formyltransferase, irreversible (GARFTi), EC 2.1.2.2
   10-Formyltetrahydrofolate + N1-(5-Phospho-D-ribosyl)glycinamide → N2-Formyl-N1-(5-phospho-D-ribosyl)glycinamide + H+ + 5,6,7,8-Tetrahydrofolate  (cytosol)
   Genes: 1221271.3.2067_4.peg or 1221271.3.2620_3.peg

8. Phosphoribosylformylglycinamidine Synthase (PRFGS), EC 6.3.5.3
   ATP + N2-Formyl-N1-(5-phospho-D-ribosyl)glycinamide + L-glutamine + H2O → ADP + 2-(Formamido)-N1-(5-phospho-D-ribosyl)acetamidine + L-glutamate + H+ + phosphate  (cytosol)
   Genes: 1221271.3.3197_5_6.peg or 1221271.3.3197_5_6.peg

9. phosphoribosylaminoimidazole synthase (PRAIS), EC 6.3.3.1
   ATP + 2-(Formamido)-N1-(5-phospho-D-ribosyl)acetamidine → ADP + 5-amino-1-(5-phospho-D-ribosyl)imidazole + 2 H+ + phosphate  (cytosol)
   Genes: 1221271.3.2619_8.peg

10. Phosphoribosylaminoimidazole carboxylase (AIRC4), EC 4.1.1.21
   5-amino-1-(5-phospho-D-ribosyl)imidazole + ATP + Bicarbonate → 5-amino-1-(5-phospho-D-ribosyl)imidazole-4-carboxylate + ADP + H+ + phosphate  (cytosol)
   Genes: 1221271.3.592_9.peg

11. phosphoribosylaminoimidazolesuccinocarboxamide synthase (PRASCSi), EC 6.3.2.6
   5-amino-1-(5-phospho-D-ribosyl)imidazole-4-carboxylate + L-aspartate + ATP → (S)-2-[5-Amino-1-(5-phospho-D-ribosyl)imidazole-4-carboxamido]succinate + ADP + H+ + phosphate  (cytosol)
   Genes: 1221271.3.2513_10.peg

12. GAR transformylase-T (GART), EC 2.1.2.-
   ATP + Formate + N1-(5-Phospho-D-ribosyl)glycinamide → ADP + N2-Formyl-N1-(5-phospho-D-ribosyl)glycinamide + H+ + phosphate  (cytosol)
   Genes: B767_RS0110970

Genes: B767_RS0105305, 1221271.3.187_12.peg, 1221271.3.592_9.peg, 1221271.3.2067_4.peg, 1221271.3.2620_3.peg, B767_RS0110970, 1221271.3.2051.peg, 1221271.3.188.peg, 1221271.3.2619_8.peg, 1221271.3.2513_10.peg, 1221271.3.3197_5_6.peg